AGORA2 Escherichia coli KTE157: Phenylalanine metabolism
Organism: Escherichia coli KTE157
20 reactions and 27 genes.

1. 3-deoxy-D-arabino-heptulosonate 7-phosphate synthetase, EC 4.1.2.15
   D-Erythrose 4-phosphate + Water + Phosphoenolpyruvate -> 2-Dehydro-3-deoxy-D-arabino-heptonate 7-phosphate + hydrogenphosphate  (cytosol)
   Genes: unknown gene and (WKC_RS15840 or WKC_RS20260 or WKC_RS11345) and unknown gene
   MetaNetX MNXR1486

2. 3-dehydroquinate synthase, EC 4.2.3.4
   2-Dehydro-3-deoxy-D-arabino-heptonate 7-phosphate -> 3-Dehydroquinate + hydrogenphosphate  (cytosol)
   Genes: WP_001356903.1 or WKC_RS07205
   MetaNetX MNXR1594

3. 3-dehydroquinate dehydratase, irreversible, EC 4.2.1.10
   3-Dehydroquinate -> 3-Dehydroshikimate + Water  (cytosol)
   Genes: WKC_RS15900
   MetaNetX MNXR55233

4. shikimate dehydrogenase, EC 1.1.1.25
   3-Dehydroshikimate + proton + Nicotinamide adenine dinucleotide phosphate - reduced <-> Nicotinamide adenine dinucleotide phosphate + Shikimate  (cytosol)
   Genes: WKC_RS07935 or WKC_RS15905 or WP_000038461.1 or WP_000451230.1 or WP_001773934.1
   MetaNetX MNXR55917

5. shikimate:NAD+ 3-oxidoreductase
   Nicotinamide adenine dinucleotide + Shikimate <-> 3-Dehydroshikimate + proton + Nicotinamide adenine dinucleotide - reduced  (cytosol)
   Genes: WP_001773934.1

6. shikimate kinase, EC 2.7.1.71
   ATP + Shikimate -> ADP + proton + Shikimate 5-phosphate  (cytosol)
   Genes: 1169394.3.3520_1.peg or 1169394.3.378_3.peg
   MetaNetX MNXR4842

7. 3-phosphoshikimate 1-carboxyvinyltransferase, EC 2.5.1.19
   Phosphoenolpyruvate + Shikimate 5-phosphate <-> 5-O-(1-Carboxyvinyl)-3-phosphoshikimate + hydrogenphosphate  (cytosol)
   Genes: 1169394.3.915.peg
   MetaNetX MNXR4464

8. chorismate synthase, EC 4.2.3.5
   5-O-(1-Carboxyvinyl)-3-phosphoshikimate -> chorismate + hydrogenphosphate  (cytosol)
   Genes: 1169394.3.2410_9.peg
   MetaNetX MNXR1160

9. chorismate mutase, EC 5.4.99.5
   chorismate -> Prephenate  (cytosol)
   Genes: 1169394.3.2643_10_13.peg or 1169394.3.2644_10_23.peg or 1169394.3.455_10.peg
   MetaNetX MNXR1159

10. L-arogenate aminotransferase
   L-Arogenate + 2-Oxoglutarate <-> L-glutamate + Prephenate  (cytosol)
   Genes: WP_001375279.1 or WKC_RS08930

11. 3,4-Dihydroxy-L-phenylalanine:2-oxoglutarate aminotransferase
   2 L-dopa + 2 2-Oxoglutarate <-> 2 3-(4-hydroxyphenyl)pyruvate + 2 L-glutamate + O2  (cytosol)
   Genes: WP_000057159.1

12. Phenylalanine Transaminase, EC 2.6.1.1, 2.6.1.42, 2.6.1.5, 2.6.1.57, 2.6.1.58, 2.6.1.9
   2-Oxoglutarate + L-phenylalanine <-> L-glutamate + keto-phenylpyruvate  (cytosol)
   Genes: 1169394.3.2105_20.peg or 1169394.3.2696_21.peg or 1169394.3.4287_16.peg or 1169394.3.935_16_21.peg or 1169394.3.935_16_21.peg
   Rhea 25155; KEGG R00694; MetaNetX MNXR102631

13. L-arogenate:2-oxoglutarate aminotransferase, EC 2.6.1.57
   L-Arogenate + Oxaloacetate <-> L-aspartate + Prephenate  (cytosol)
   Genes: 1169394.3.2105_20.peg or 1169394.3.2696_21.peg or 1169394.3.4287_16.peg or 1169394.3.935_16_21.peg or 1169394.3.935_16_21.peg
   MetaNetX MNXR8691

14. prephenate dehydratase, EC 4.2.1.51
   proton + Prephenate -> Carbon dioxide + Water + keto-phenylpyruvate  (cytosol)
   Genes: 1169394.3.2643_10_13.peg
   MetaNetX MNXR4404

15. L-quinate:NADP+ 3-oxidoreductase
   Nicotinamide adenine dinucleotide phosphate + Quinate <-> 3-Dehydroquinate + proton + Nicotinamide adenine dinucleotide phosphate - reduced  (cytosol)
   Genes: WP_001773934.1

16. Quinate:NAD+ 5-oxidoreductase
   Nicotinamide adenine dinucleotide + Quinate <-> 3-Dehydroquinate + proton + Nicotinamide adenine dinucleotide - reduced  (cytosol)
   Genes: WP_001773934.1

17. Phenylacetate Coenzyme A Ligase, EC 6.2.1.30
   ATP + Coenzyme A + phenylacetate -> AMP + phenylacetyl-CoA(4-) + Diphosphate  (cytosol)
   Rhea 20959; KEGG R02539; MetaNetX MNXR102315

18. predicted multicomponent oxygenase/reductase subunit for phenylacetic acid degradation, EC 1.14.13.149
   Water + O2 + phenylacetyl-CoA(4-) -> cis-dihydrodiol derivative of phenylacetyl-CoA  (cytosol)

19. Beta-ketoadipyl-CoA thiolase, EC 2.3.1.16
   Coenzyme A + cis-dihydrodiol derivative of phenylacetyl-CoA + Water -> Acetyl-CoA + 3-hydroxyadipyl-CoA  (cytosol)

20. L-Phenylalanine Carboxy-Lyase, EC 4.1.1.28, 4.1.1.53
   proton + L-phenylalanine -> Carbon dioxide + 2-phenylethanamine  (cytosol)
   Genes: WP_001005569.1 or WKC_RS04005
   Rhea 19720; KEGG R00699; MetaNetX MNXR102650